Gut microbiome atlas model msp_1782: Transport
Organism: Prevotella melaninogenica (metagenomic species pangenome msp_1782)
154 reactions.
The model file names no subsystems; reactions are grouped by the subsystem or pathway that their identifiers have in BiGG, VMH, KEGG or MetaCyc, so a group may be only a fragment of its pathway.

1. t_Cl
   Cl- [boundary] <-> Cl- [cytosol]

2. t_Sulfate
   Sulfate [boundary] <-> Sulfate [cytosol]

3. t_Cu2+
   Cu2+ [boundary] <-> Cu2+ [cytosol]

4. t_Mg
   Mg [boundary] <-> Mg [cytosol]

5. t_Ca2+
   Ca2+ [boundary] <-> Ca2+ [cytosol]

6. t_NH3
   NH3 [boundary] <-> NH3 [cytosol]

7. t_H2O
   H2O [boundary] <-> H2O [cytosol]

8. t_Biomass
   Biomass [boundary] <-> Biomass [cytosol]

9. t_Butyrate
   Butyrate [boundary] <-> Butyrate [cytosol]

10. t_D-Lactate
   D-Lactate [boundary] <-> D-Lactate [cytosol]

11. t_Formate
   Formate [boundary] <-> Formate [cytosol]

12. t_H2
   H2 [boundary] <-> H2 [cytosol]

13. t_Nitrite
   Nitrite [boundary] <-> Nitrite [cytosol]

14. t_Phosphate
   Phosphate [boundary] <-> Phosphate [cytosol]

15. t_Propionate
   Propionate [boundary] <-> Propionate [cytosol]

16. t_O2
   O2 [boundary] <-> O2 [cytosol]

17. t_D-Glucose
   D-Glucose [boundary] <-> D-Glucose [cytosol]

18. t_CO2
   CO2 [boundary] <-> CO2 [cytosol]

19. t_Acetate
   Acetate [boundary] <-> Acetate [cytosol]

20. t_Succinate
   Succinate [boundary] <-> Succinate [cytosol]

21. t_H2S
   H2S [boundary] <-> H2S [cytosol]

22. t_Fe2
   Fe2+ [boundary] <-> Fe2+ [cytosol]

23. t_fe3
   fe3 [boundary] <-> fe3 [cytosol]

24. t_Acetaldehyde
   Acetaldehyde [boundary] <-> Acetaldehyde [cytosol]

25. t_Adenosine
   Adenosine [boundary] <-> Adenosine [cytosol]

26. t_Allantoin
   Allantoin [boundary] <-> Allantoin [cytosol]

27. t_AMP
   AMP [boundary] <-> AMP [cytosol]

28. t_Amylotriose
   Amylotriose [boundary] <-> Amylotriose [cytosol]

29. t_BIOT
   BIOT [boundary] <-> BIOT [cytosol]

30. t_Choline
   Choline [boundary] <-> Choline [cytosol]

31. t_Cytidine
   Cytidine [boundary] <-> Cytidine [cytosol]

32. t_Cytosine
   Cytosine [boundary] <-> Cytosine [cytosol]

33. t_DAlanine
   D-Alanine [boundary] <-> D-Alanine [cytosol]

34. t_Deoxyadenosine
   Deoxyadenosine [boundary] <-> Deoxyadenosine [cytosol]

35. t_Deoxycytidine
   Deoxycytidine [boundary] <-> Deoxycytidine [cytosol]

36. t_Deoxyguanosine
   Deoxyguanosine [boundary] <-> Deoxyguanosine [cytosol]

37. t_Deoxyinosine
   Deoxyinosine [boundary] <-> Deoxyinosine [cytosol]

38. t_Deoxyuridine
   Deoxyuridine [boundary] <-> Deoxyuridine [cytosol]

39. t_DRibose
   D-Ribose [boundary] <-> D-Ribose [cytosol]

40. t_DSerine
   D-Serine [boundary] <-> D-Serine [cytosol]

41. t_GLUM
   GLUM [boundary] <-> GLUM [cytosol]

42. t_Glycerol
   Glycerol [boundary] <-> Glycerol [cytosol]

43. t_GSH
   GSH [boundary] <-> GSH [cytosol]

44. t_Guanine
   Guanine [boundary] <-> Guanine [cytosol]

45. t_H2S2O3
   H2S2O3 [boundary] <-> H2S2O3 [cytosol]

46. t_Heme
   Heme [boundary] <-> Heme [cytosol]

47. t_Homocysteine
   Homocysteine [boundary] <-> Homocysteine [cytosol]

48. t_HYXN
   HYXN [boundary] <-> HYXN [cytosol]

49. t_Inosine
   Inosine [boundary] <-> Inosine [cytosol]

50. t_LACT
   LACT [boundary] <-> LACT [cytosol]

51. t_LAlanine
   L-Alanine [boundary] <-> L-Alanine [cytosol]

52. t_LArginine
   L-Arginine [boundary] <-> L-Arginine [cytosol]

53. t_LAsparagine
   L-Asparagine [boundary] <-> L-Asparagine [cytosol]

54. t_LAspartate
   L-Aspartate [boundary] <-> L-Aspartate [cytosol]

55. t_LCysteine
   L-Cysteine [boundary] <-> L-Cysteine [cytosol]

56. t_LGlutamate
   L-Glutamate [boundary] <-> L-Glutamate [cytosol]

57. t_LGlutamine
   L-Glutamine [boundary] <-> L-Glutamine [cytosol]

58. t_LHistidine
   L-Histidine [boundary] <-> L-Histidine [cytosol]

59. t_LInositol
   L-Inositol [boundary] <-> L-Inositol [cytosol]

60. t_LIsoleucine
   L-Isoleucine [boundary] <-> L-Isoleucine [cytosol]

61. t_LLeucine
   L-Leucine [boundary] <-> L-Leucine [cytosol]

62. t_LLysine
   L-Lysine [boundary] <-> L-Lysine [cytosol]

63. t_LMethionine
   L-Methionine [boundary] <-> L-Methionine [cytosol]

64. t_LPhenylalanine
   L-Phenylalanine [boundary] <-> L-Phenylalanine [cytosol]

65. t_LThreonine
   L-Threonine [boundary] <-> L-Threonine [cytosol]

66. t_LTryptophan
   L-Tryptophan [boundary] <-> L-Tryptophan [cytosol]

67. t_LTyrosine
   L-Tyrosine [boundary] <-> L-Tyrosine [cytosol]

68. t_LValine
   L-Valine [boundary] <-> L-Valine [cytosol]

69. t_Maltose
   Maltose [boundary] <-> Maltose [cytosol]

70. t_Niacin
   Niacin [boundary] <-> Niacin [cytosol]

71. t_Ornithine
   Ornithine [boundary] <-> Ornithine [cytosol]

72. t_PPi
   PPi [boundary] <-> PPi [cytosol]

73. t_Pyridoxol
   Pyridoxol [boundary] <-> Pyridoxol [cytosol]

74. t_XAN
   XAN [boundary] <-> XAN [cytosol]

75. t_(R)3Hydroxybutanoate
   (R)-3-Hydroxybutanoate [boundary] <-> (R)-3-Hydroxybutanoate [cytosol]

76. t_5Deoxyadenosine
   5'-Deoxyadenosine [boundary] <-> 5'-Deoxyadenosine [cytosol]

77. t_Acetoacetate
   Acetoacetate [boundary] <-> Acetoacetate [cytosol]

78. t_Calomide
   Calomide [boundary] <-> Calomide [cytosol]

79. t_Cbl
   Cbl [boundary] <-> Cbl [cytosol]

80. t_CysGly
   Cys-Gly [boundary] <-> Cys-Gly [cytosol]

81. t_Dulcose
   Dulcose [boundary] <-> Dulcose [cytosol]

82. t_Glycine
   Glycine [boundary] <-> Glycine [cytosol]

83. t_Glycolaldehyde
   Glycolaldehyde [boundary] <-> Glycolaldehyde [cytosol]

84. t_LProline
   L-Proline [boundary] <-> L-Proline [cytosol]

85. t_Maltohexaose
   Maltohexaose [boundary] <-> Maltohexaose [cytosol]

86. t_Methanol
   Methanol [boundary] <-> Methanol [cytosol]

87. t_NAcetylDglucosamine
   N-Acetyl-D-glucosamine [boundary] <-> N-Acetyl-D-glucosamine [cytosol]

88. t_PM
   PM [boundary] <-> PM [cytosol]

89. t_Putrescine
   Putrescine [boundary] <-> Putrescine [cytosol]

90. t_Pyridoxal
   Pyridoxal [boundary] <-> Pyridoxal [cytosol]

91. t_Riboflavin
   Riboflavin [boundary] <-> Riboflavin [cytosol]

92. t_Sorbitol
   Sorbitol [boundary] <-> Sorbitol [cytosol]

93. t_Spermidine
   Spermidine [boundary] <-> Spermidine [cytosol]

94. t_Sucrose
   Sucrose [boundary] <-> Sucrose [cytosol]

95. t_Taurine
   Taurine [boundary] <-> Taurine [cytosol]

96. t_Thiamin
   Thiamin [boundary] <-> Thiamin [cytosol]

97. t_Thymidine
   Thymidine [boundary] <-> Thymidine [cytosol]

98. t_Uracil
   Uracil [boundary] <-> Uracil [cytosol]

99. t_Uridine
   Uridine [boundary] <-> Uridine [cytosol]

100. t_Mn2+
   Mn2+ [boundary] <-> Mn2+ [cytosol]

101. t_Fumarate
   Fumarate [boundary] <-> Fumarate [cytosol]

102. t_Oxidized glutathione
   Oxidized glutathione [boundary] <-> Oxidized glutathione [cytosol]

103. t_Adenine
   Adenine [boundary] <-> Adenine [cytosol]

104. t_Nicotinamide
   Nicotinamide [boundary] <-> Nicotinamide [cytosol]

105. t_Co2+
   Co2+ [boundary] <-> Co2+ [cytosol]

106. t_D-Glutamate
   D-Glutamate [boundary] <-> D-Glutamate [cytosol]

107. t_Nitrate
   Nitrate [boundary] <-> Nitrate [cytosol]

108. t_Chorismate
   Chorismate [boundary] <-> Chorismate [cytosol]

109. t_Folate
   Folate [boundary] <-> Folate [cytosol]

110. t_N-Acetyl-D-mannosamine
   N-Acetyl-D-mannosamine [boundary] <-> N-Acetyl-D-mannosamine [cytosol]

111. t_Siroheme
   Siroheme [boundary] <-> Siroheme [cytosol]

112. t_Menaquinone 7
   Menaquinone 7 [boundary] <-> Menaquinone 7 [cytosol]

113. NADH dehydrogenase (menaquinone-7 & 4 protons) (rxn13727), EC 1.6.5.3
   NADH [cytosol] + 5 H+ [cytosol] + Menaquinone 7 [cytosol] -> NAD [cytosol] + mql7 [cytosol] + 4 H+ [extracellularC]

114. Nitrite Reductase (rxn13735), EC 1.7.2.2
   3 mql7 [cytosol] + 2 H+ [extracellular] + Nitrite [extracellular] -> 3 Menaquinone 7 [cytosol] + NH3 [extracellular] + 2 H2O [extracellular]

115. NADH dehydrogenase (Menaquinone 7 & 2 protons) (rxn12665)
   NADH [cytosol] + 3 H+ [cytosol] + Menaquinone 7 [cytosol] -> NAD [cytosol] + mql7 [cytosol] + 2 H+ [extracellularC]

116. t_2-Demethylmenaquinone 8
   2-Demethylmenaquinone 8 [boundary] <-> 2-Demethylmenaquinone 8 [cytosol]

117. NADH dehydrogenase (demethylmenaquinone-8 & 3 protons) (periplasm) (rxn08974), EC 1.6.5.3
   NADH [cytosol] + 2-Demethylmenaquinone 8 [cytosol] + H+ [extracellularC] -> NAD [cytosol] + 2-Demethylmenaquinol 8 [cytosol]

118. NADH dehydrogenase (demethylmenaquinone-8 & 2.8 protons) (rxn10124), EC 1.6.5.3
   NADH [cytosol] + 3.8 H+ [cytosol] + 2-Demethylmenaquinone 8 [cytosol] -> NAD [cytosol] + 2-Demethylmenaquinol 8 [cytosol] + 2.8 H+ [extracellularC]

119. t_Menaquinone 8
   Menaquinone 8 [boundary] <-> Menaquinone 8 [cytosol]

120. NADH dehydrogenase (menaquinone-8 & 3 protons) (periplasm) (rxn08973), EC 1.6.5.3
   NADH [cytosol] + 4 H+ [cytosol] + Menaquinone 8 [cytosol] -> NAD [cytosol] + Menaquinol 8 [cytosol] + 3 H+ [extracellularC]

121. NADH dehydrogenase (menaquinone-8 & 2 protons) (rxn10123), EC 1.6.5.3
   NADH [cytosol] + 3 H+ [cytosol] + Menaquinone 8 [cytosol] -> NAD [cytosol] + Menaquinol 8 [cytosol] + 2 H+ [extracellularC]

122. t_Ubiquinone-8
   Ubiquinone-8 [boundary] <-> Ubiquinone-8 [cytosol]

123. t_2-Oxobutyrate
   2-Oxobutyrate [boundary] <-> 2-Oxobutyrate [cytosol]

124. t_3MOP
   3MOP [boundary] <-> 3MOP [cytosol]

125. t_ABEE
   ABEE [boundary] <-> ABEE [cytosol]

126. t_Neu5Ac
   Neu5Ac [boundary] <-> Neu5Ac [cytosol]

127. t_Glycerol-3-phosphate
   Glycerol-3-phosphate [boundary] <-> Glycerol-3-phosphate [cytosol]

128. t_H+
   H+ [boundary] <-> H+ [cytosol]

129. t_Nicotinamide ribonucleotide
   Nicotinamide ribonucleotide [boundary] <-> Nicotinamide ribonucleotide [cytosol]

130. t_PAN
   PAN [boundary] <-> PAN [cytosol]

131. t_Pyridoxal phosphate
   Pyridoxal phosphate [boundary] <-> Pyridoxal phosphate [cytosol]

132. t_Zn2+
   Zn2+ [boundary] <-> Zn2+ [cytosol]

133. t_1,2-Diacyl-sn-glycerol dioctadecanoyl
   1,2-Diacyl-sn-glycerol dioctadecanoyl [boundary] <-> 1,2-Diacyl-sn-glycerol dioctadecanoyl [cytosol]

134. t_meso-2,6-Diaminopimelate
   meso-2,6-Diaminopimelate [boundary] <-> meso-2,6-Diaminopimelate [cytosol]

135. t_L-Serine
   L-Serine [boundary] <-> L-Serine [cytosol]

136. t_D-Fructose
   D-Fructose [boundary] <-> D-Fructose [cytosol]

137. t_D-Mannose
   D-Mannose [boundary] <-> D-Mannose [cytosol]

138. t_beta D-Galactose
   beta D-Galactose [boundary] <-> beta D-Galactose [cytosol]

139. t_L-Fucose
   L-Fucose [boundary] <-> L-Fucose [cytosol]

140. t_Starch
   Starch [boundary] <-> Starch [cytosol]

141. t_octanoate
   octanoate [boundary] <-> octanoate [cytosol]

142. t_Melibiose
   Melibiose [boundary] <-> Melibiose [cytosol]

143. t_Amylose
   Amylose [boundary] <-> Amylose [cytosol]

144. t_Raffinose_Melitose
   Melitose [boundary] <-> Melitose [cytosol]

145. t_Isovaleric_acid
   Isovaleric acid [boundary] <-> Isovaleric acid [cytosol]

146. t_H2O2
   H2O2 [boundary] <-> H2O2 [cytosol]

147. t_Nitric_oxide
   NO [boundary] <-> NO [cytosol]

148. NADH dehydrogenase (ubiquinone-8 & 3 protons) (periplasm) (rxn08972), EC 1.6.5.3
   NADH [cytosol] + 4 H+ [cytosol] + Ubiquinone-8 [cytosol] -> NAD [cytosol] + Ubiquinol-8 [cytosol] + 3 H+ [extracellularC]

149. NADH:ubiquinone oxidoreductase (rxn06111), EC 1.6.5.3, 1.6.99.3
   QH2 [cytosol] -> Q [cytosol] + 2 H+ [extracellularC]

150. NADH dehydrogenase (ubiquinone-8 & 4 protons) (rxn13726), EC 1.6.5.3
   NADH [cytosol] + 5 H+ [cytosol] + Ubiquinone-8 [cytosol] -> NAD [cytosol] + Ubiquinol-8 [cytosol] + 4 H+ [extracellularC]

151. NADH dehydrogenase (ubiquinone-8 & 3.5 protons) (rxn10122), EC 1.6.5.3
   NADH [cytosol] + 4.5 H+ [cytosol] + Ubiquinone-8 [cytosol] -> NAD [cytosol] + Ubiquinol-8 [cytosol] + 3.5 H+ [extracellularC]

152. t_Sulfite
   Sulfite [boundary] <-> Sulfite [cytosol]

153. Nitrite Reductase (rxn13734), EC 1.7.2.2
   3 methymenaquinol 7 [cytosol] + 2 H+ [extracellular] + Nitrite [extracellular] -> 3 methylmenaquinone 7 [cytosol] + NH3 [extracellular] + 2 H2O [extracellular]

154. NADH dehydrogenase (methylmenaquinone-7 & 4 protons) (rxn13729), EC 1.6.5.3
   NADH [cytosol] + 5 H+ [cytosol] + methylmenaquinone 7 [cytosol] -> NAD [cytosol] + methymenaquinol 7 [cytosol] + 4 H+ [extracellularC]